Thiamine metabolism in an organism or community that the file does not name
Subsystem of bin31.fa_assembly.RAST.mdl (vicru93/Community-scale-metabolic-modelling-in-AD), a genome-scale metabolic model of an organism or community that the file does not name. It holds 6 reactions and 10 genes.
The model file names no subsystems; reactions are grouped by the subsystem or pathway that their identifiers have in BiGG, VMH, KEGG or MetaCyc, so a group may be only a fragment of its pathway.

1. ATP:4-amino-5-hydroxymethyl-2-methylpyrimidine 5-phosphotransferase, EC 2.7.1.49
   ATP + Toxopyrimidine -> ADP + H+ + 4-Amino-5-phosphomethyl-2-methylpyrimidine  (cytosol)
   Genes: bin31.fa_assembly.RAST.CDS.1225_mRNA and bin31.fa_assembly.RAST.CDS.1225
   Rhea 23099, 23097; KEGG R03471; MetaNetX MNXR100664

2. ATP:4-amino-2-methyl-5-phosphomethylpyrimidine phosphotransferase, EC 2.7.4.7
   ATP + H+ + 4-Amino-5-phosphomethyl-2-methylpyrimidine -> ADP + 4-Amino-2-methyl-5-diphosphomethylpyrimidine  (cytosol)
   Genes: bin31.fa_assembly.RAST.CDS.1225_mRNA and bin31.fa_assembly.RAST.CDS.1225
   Rhea 19894, 19896; KEGG R04509; MetaNetX MNXR103045

3. thiamine-phosphate diphosphorylase, EC 2.5.1.3
   2 H+ + 4-Amino-2-methyl-5-diphosphomethylpyrimidine + 2-(2-Carboxy-4-methylthiazol-5-yl)ethyl phosphate -> CO2 + PPi + Thiamine phosphate  (cytosol)
   Genes: bin31.fa_assembly.RAST.CDS.2266_mRNA and bin31.fa_assembly.RAST.CDS.2266
   Rhea 47851, 47849; KEGG R10712; MetaNetX MNXR114031

4. ATP:thiamin-phosphate phosphotransferase, EC 2.7.4.16
   ATP + H+ + Thiamine phosphate -> ADP + TPP  (cytosol)
   Genes: bin31.fa_assembly.RAST.CDS.2200 and bin31.fa_assembly.RAST.CDS.2200_mRNA
   Rhea 15914, 15916; KEGG R00617; MetaNetX MNXR104907

5. thiC (gene name), EC 4.1.99.17
   S-Adenosyl-L-methionine + AIR -> Formate + L-Methionine + H+ + CO + 4-Amino-5-phosphomethyl-2-methylpyrimidine + 5'-Deoxyadenosine  (cytosol)
   Genes: bin31.fa_assembly.RAST.CDS.409_mRNA and bin31.fa_assembly.RAST.CDS.409 and bin31.fa_assembly.RAST.CDS.1500 and bin31.fa_assembly.RAST.CDS.1500_mRNA
   KEGG R03472

6. 1-Deoxy-D-xylulose-5-phosphate pyruvate-lyase (carboxylating), EC 2.2.1.7
   Pyruvate + H+ + Glyceraldehyde3-phosphate -> CO2 + 1-deoxy-D-xylulose5-phosphate  (cytosol)
   Rhea 12608, 12606; KEGG R05636; MetaNetX MNXR97831

Genes: bin31.fa_assembly.RAST.CDS.1225_mRNA, bin31.fa_assembly.RAST.CDS.1225, bin31.fa_assembly.RAST.CDS.2200, bin31.fa_assembly.RAST.CDS.2200_mRNA, bin31.fa_assembly.RAST.CDS.2266_mRNA, bin31.fa_assembly.RAST.CDS.2266, bin31.fa_assembly.RAST.CDS.409_mRNA, bin31.fa_assembly.RAST.CDS.409, bin31.fa_assembly.RAST.CDS.1500, bin31.fa_assembly.RAST.CDS.1500_mRNA